1496.17315.PATRIC.KEGGprot.bhi (csbl/cdifficile_diet_interactions): Lysine biosynthesis
Organism: an organism or community that the file does not name
12 reactions and 39 genes.
The model file names no subsystems; reactions are grouped by the subsystem or pathway that their identifiers have in BiGG, VMH, KEGG or MetaCyc, so a group may be only a fragment of its pathway.
Identifiers like aoe:Clos_1183 are KEGG genes, often of other species, which seem to stand in for this genome's matching genes.

1. 2-Aminoadipic Aminotransferase, EC 2.6.1.39
   L-2-Aminoadipate + 2-Oxoglutarate <=> 2-Oxoadipate + L-Glutamate  (cytosol)
   Genes: aoe:Clos_1183 or pdc:CDIF630_02666 or roc:HF520_02675 or abac:LuPra_01103 or meg:DKB62_08340 or dai:Desaci_2415 or cdrk:B9W14_12950 or mas:Mahau_2250 or cdf:CD630_36640 or dgi:Desgi_0526 or cck:Ccar_08480 or cad:Curi_c14420

2. N-Succinyl-L-2,6-Diaminoheptanedioate:2-Oxoglutarate Amino-Transferase, EC 2.6.1.17
   2-Oxoglutarate + N-Succinyl-L-2,6-diaminopimelate <=> L-Glutamate + N-Succinyl-L-2-amino-6-oxopimelate  (cytosol)
   Genes: cdc:CD196_1901

3. Succinyl-Coa:2,3,4,5-Tetrahydropyridine-2,6-Dicarboxylate N-Succinyltransferase, EC 2.3.1.117
   H2O + Succinyl-CoA + tetrahydrodipicolinate <=> N-Succinyl-L-2-amino-6-oxopimelate + CoA  (cytosol)
   Genes: cdf:CD630_32270

4. (S)-2,3,4,5-tetrahydropyridine-2,6-dicarboxylate:NAD(P)+ oxidoreductase, EC 1.3.1.26
   tetrahydrodipicolinate + NAD <=> Dihydrodipicolinate + NADH + H+  (cytosol)
   Genes: cdf:CD630_32260 or cdf:CD630_32290

5. (S)-2,3,4,5-tetrahydropyridine-2,6-dicarboxylate:NAD(P)+ oxidoreductase, EC 1.3.1.26
   NADP + tetrahydrodipicolinate <=> NADPH + H+ + Dihydrodipicolinate  (cytosol)
   Genes: cdf:CD630_32260 or cdf:CD630_32290

6. N-Succinyl-LL-2,6-diaminoheptanedioate amidohydrolase, EC 3.5.1.18
   N-Succinyl-L-2,6-diaminopimelate + H2O <=> Succinate + LL-2,6-Diaminopimelate  (cytosol)
   Genes: cdf:CD630_02910 or cdc:CD196_1852 or pub:SAR11_0462 or bsj:UP17_02535 or tli:Tlie_0019 or pdc:CDIF630_00257 or plx:CW734_04390 or puf:UFO1_1051 or jeh:EJN90_09380 or lacy:A4V08_35160

7. N6-Acetyl-LL-2,6-diaminoheptanedioate amidohydrolase, EC 3.5.1.47
   N-acetyl-LL-2,6-diaminopimelate + H2O <=> LL-2,6-Diaminopimelate + Acetate  (cytosol)
   Genes: cdf:CD630_32210 or mpz:Marpi_0578

8. DAPE, EC 5.1.1.7
   LL-2,6-Diaminopimelate <=> meso-2,6-Diaminopimelate  (cytosol)
   Genes: cdc:CD196_2430

9. Udp-N-Acetylmuramoyl-L-Alanyl-D-Glutamate:(L)-Meso-2,6-Diaminoheptanedioate Gamma-Ligase (Adp-Forming), EC 6.3.2.13
   meso-2,6-Diaminopimelate + UDP-N-acetylmuramoyl-L-alanyl-D-glutamate + ATP => UDP-N-acetylmuramoyl-L-alanyl-D-gamma-glutamyl-meso-2-6-diaminopimelate + ADP + Phosphate + H+  (cytosol)
   Genes: smur:BWP33_05770 or cdc:CD196_2505

10. UDP-N-acetylmuramoyl-L-alanyl-D-glutamyl-meso-2,6-diaminopimeloyl-D-alanyl-D-alanine synthetase, EC 6.3.2.10, 6.3.2.15
   UDP-N-acetylmuramoyl-L-alanyl-D-gamma-glutamyl-meso-2-6-diaminopimelate + ATP + Ala-Ala <=> UDP-N-acetylmuramoyl-L-alanyl-D-glutamyl-6-carboxy-L-lysyl-D-alanyl- D-alanine + ADP + Phosphate + H+  (cytosol)
   Genes: cdf:CD630_26550 or halk:CUU95_12670 or dsf:UWK_01734 or thu:AC731_011185

11. DAP-decarboxylase, EC 4.1.1.20
   H+ + meso-2,6-Diaminopimelate => L-Lysine + CO2  (cytosol)
   Genes: cdf:CD630_18080 or cdc:CD196_1917 or caer:CSV91_01285

12. Homocitrate Synthase, EC 2.3.3.14, 4.1.3.21
   H2O + Acetyl-CoA + 2-Oxoglutarate => Homocitrate + CoA + H+  (cytosol)
   Genes: cdc:CD196_0781